One subsystem of Path2Models BMID000000142561, a genome-scale metabolic model of Chlamydia psittaci Mat116: 5 reactions and 2 genes.
The model assigns no subsystems; reactions are grouped by the KEGG pathway of their KEGG reaction, so a group may be only a fragment of its pathway. Arrows are two-way because the pipeline did not curate directions.

- H2O + 3'-phosphoadenosine-5'-phosphosulfate <-> adenosine 5'-phosphosulfate + phosphate in the intracellular. 3'-Phospho-5'-adenylyl sulfate 3'-phosphohydrolase (EC 3.1.3.7), encoded by AO9_04355.
- H(+) + 3'-phosphoadenosine-5'-phosphosulfate + ADP <-> adenosine 5'-phosphosulfate + ATP in the intracellular. ATP:adenylylsulfate 3'-phosphotransferase (EC 2.7.1.25), encoded by AO9_04355.
- 3 H2O + 3 NADP(+) + hydrogen sulfide <-> 3 H(+) + 3 NADPH + HSO(3)(-) in the intracellular. hydrogen-sulfide:NADP+ oxidoreductase (EC 1.8.1.2, 1.8.2.2), encoded by AO9_01045.
- 8 H(+) + 3 reduced ferredoxin + HSO(3)(-) <-> 3 oxidized ferredoxin + 3 H2O + hydrogen sulfide in the intracellular. Hydrogen-sulfide:ferredoxin oxidoreductase (EC 1.8.7.1), encoded by AO9_01045.
- 3 H2O + hydrogen sulfide + an oxidized electron acceptor <-> 6 H(+) + AH2 + HSO(3)(-) in the intracellular. hydrogen-sulfide:acceptor oxidoreductase (EC 1.8.99.1), encoded by AO9_01045.

Genes: AO9_04355, AO9_01045

Subsystem: Sulfur metabolism